A KEGG organism pathway
Organism: Pectobacterium parmentieri WPP163 (Prokaryotes > Bacteria > Enterobacteria > Pectobacterium)
The steps and any description are KEGG's general ones. This genome's genes are matched to them by orthology.

[Reaction sequence 1 (genes listed for only part of it)]
Step 1: Ascorbate => L-Ascorbate 6-phosphate. Protein N(pi)-phospho-L-histidine + Ascorbate <=> Protein histidine + L-Ascorbate 6-phosphate (R07671, EC 2.7.1.194). Catalysed by ascorbate PTS system EIIA or EIIAB component: Pecwa_0778, Pecwa_2248, Pecwa_3520; ascorbate PTS system EIIB component: Pecwa_0779, Pecwa_2251; ascorbate PTS system EIIC component: Pecwa_0780, Pecwa_2250.
Step 2: L-Ascorbate 6-phosphate => 3-Dehydro-L-gulonate 6-phosphate. Reaction R07677. No gene is listed for this step.
Step 3: 3-Dehydro-L-gulonate 6-phosphate => L-Xylulose 5-phosphate. 3-Dehydro-L-gulonate 6-phosphate + H+ <=> L-Xylulose 5-phosphate + CO2 (R07125, EC 4.1.1.85). Catalysed by 3-dehydro-L-gulonate-6-phosphate decarboxylase: Pecwa_3893.
Step 4: L-Xylulose 5-phosphate => L-Ribulose 5-phosphate. L-Ribulose 5-phosphate <=> L-Xylulose 5-phosphate (R03244, EC 5.1.3.22). Catalysed by L-ribulose-5-phosphate 3-epimerase: Pecwa_3894.
Step 5: L-Ribulose 5-phosphate <=> D-Xylulose 5-phosphate (R05850, EC 5.1.3.4). Catalysed by L-ribulose-5-phosphate 4-epimerase: Pecwa_2637, Pecwa_3895.

[Further reactions]
- UDP-glucose => UDP-glucuronate. UDP-glucose + H2O + 2 NAD+ <=> UDP-glucuronate + 2 NADH + 2 H+ (R00286, EC 1.1.1.22). Catalysed by UDPglucose 6-dehydrogenase: Pecwa_1349.
- L-Gulonate <=> L-Gulono-1,4-lactone. L-Gulono-1,4-lactone + H2O <=> L-Gulonate (R02933, EC 3.1.1.17). Catalysed by gluconolactonase: Pecwa_3888.
- D-Glucarate <=> 5-Dehydro-4-deoxy-D-glucarate. D-Glucarate <=> 5-Dehydro-4-deoxy-D-glucarate + H2O (R02752, EC 4.2.1.40). Catalysed by glucarate dehydratase: Pecwa_3555.
- 5-Dehydro-4-deoxy-D-glucarate <=> 2-Hydroxy-3-oxopropanoate + Pyruvate. 5-Dehydro-4-deoxy-D-glucarate <=> Pyruvate + 2-Hydroxy-3-oxopropanoate (R02754, EC 4.1.2.20). Catalysed by 2-dehydro-3-deoxyglucarate aldolase: Pecwa_3554.
- 2-Hydroxy-3-oxopropanoate + Pyruvate <=> 2-Dehydro-3-deoxy-D-glucarate (R03277, EC 4.1.2.20). Catalysed by 2-dehydro-3-deoxyglucarate aldolase: Pecwa_3554.
- D-Glucarate <=> 2-Dehydro-3-deoxy-D-glucarate. D-Glucarate <=> 2-Dehydro-3-deoxy-D-glucarate + H2O (R08056, EC 4.2.1.40). Catalysed by glucarate dehydratase: Pecwa_3555.
- L-Galactonate => D-Tagaturonate. L-Galactonate + NAD+ <=> D-Tagaturonate + NADH + H+ (R12146, EC 1.1.1.414). Catalysed by L-galactonate 5-dehydrogenase: Pecwa_0065.
- 3-Dehydro-L-gulonate <=> (4R,5S)-4,5,6-Trihydroxy-2,3-dioxohexanoate. 3-Dehydro-L-gulonate + NAD+ <=> (4R,5S)-4,5,6-Trihydroxy-2,3-dioxohexanoate + NADH + H+ (R02637, EC 1.1.1.130). Catalysed by 3-dehydro-L-gulonate 2-dehydrogenase: Pecwa_3889.
- 3-Dehydro-L-gulonate <=> (4R,5S)-4,5,6-Trihydroxy-2,3-dioxohexanoate. 3-Dehydro-L-gulonate + NADP+ <=> (4R,5S)-4,5,6-Trihydroxy-2,3-dioxohexanoate + NADPH + H+ (R02639, EC 1.1.1.130). Catalysed by 3-dehydro-L-gulonate 2-dehydrogenase: Pecwa_3889.
- D-Galactarate <=> 5-Dehydro-4-deoxy-D-glucarate. D-Galactarate <=> 5-Dehydro-4-deoxy-D-glucarate + H2O (R05608, EC 4.2.1.42). Catalysed by galactarate dehydratase: Pecwa_3558; L-talarate/galactarate dehydratase: Pecwa_3386.
- 3-Dehydro-L-gulonate => 3-Dehydro-L-gulonate 6-phosphate. 3-Dehydro-L-gulonate + ATP <=> 3-Dehydro-L-gulonate 6-phosphate + ADP (R07127, EC 2.7.1.53). Catalysed by L-xylulokinase: Pecwa_3892.

This pathway is Ascorbate and aldarate metabolism - Pectobacterium parmentieri WPP163.
KEGG pathway pwa00053
Class: Metabolism > Carbohydrate metabolism
